One subsystem of SRR9222088.asm1 (Gibbons-Lab/2021_microbiome_course_data), a genome-scale metabolic model of an organism or community that the file does not name: 3 reactions and 6 genes.
The model file names no subsystems; reactions are grouped by the subsystem or pathway that their identifiers have in BiGG, VMH, KEGG or MetaCyc, so a group may be only a fragment of its pathway.

- NAD+ + Octanoyl-CoA (n-C8:0CoA) <=> H+ + NADH + Trans-Oct-2-enoyl-CoA in the cytosol. Acyl-CoA dehydrogenase (octanoyl-CoA) (EC 1.3.99.3), no gene assigned.
- ATP + CoA + Tetradecanoate (n-C14:0) => AMP + Diphosphate + Tetradecanoyl-CoA (n-C14:0CoA) in the cytosol. Fatty acid  CoA ligase  tetradecanoate, encoded by k141_0_5 or k141_0_83 or k141_120_3 or k141_120_4 or k141_291_25 or k141_94_5.
- (R)-3-Hydroxybutyryl-CoA + H2O => (R)-3-Hydroxybutanoate + CoA + H+ in the cytosol. R hydroxy acyl CoA thioesterase  C40, no gene assigned.

Subsystem: Fatty Acid Degradation